MM130.1 (migp11/consistency-analysis): D-Sorbitol(D-Glucitol) and L-Sorbose Utilization
Organism: an organism or community that the file does not name
3 reactions and 1 gene.

1. D-sorbitol transport in via proton symport (rxn05648)
   H+ [extracellular] + Sorbitol [extracellular] <-> Sorbitol [cytosol] + H+ [cytosol]
   Genes: GENE

2. L-sorbitol transport via passive diffusion (rxn09661)
   D-Gulitol [extracellular] -> D-Gulitol [cytosol]
   Genes: GENE

3. D-sorbitol transport via PEP:Pyr PTS (rxn10184)
   Phosphoenolpyruvate [cytosol] + Sorbitol [extracellular] <-> Sorbitol 6-phosphate [cytosol] + Pyruvate [cytosol]
   Genes: GENE